De Novo Triacylglycerol Biosynthesis TG(16:1(9Z)/18:1(11Z)/20:5(5Z,8Z,11Z,14Z,17Z)) (SMP0074284, PW075300)

Organism: Bos taurus
Category: Metabolite Pathway / Metabolic
Propagated by homology from SMP0021349

Description:
A triglyceride (TG, triacylglycerol, TAG, or triacylglyceride) is an ester derived from glycerol and three fatty acids. Triglycerides are the main constituents of body fat in humans and other animals, as well as vegetable fat. They are also present in the blood to enable the bidirectional transference of adipose fat and blood glucose from the liver, and are a major component of human skin oils (Wikipedia). De novo biosynthesis of triglycerides is also known as the phosphatidic acid pathway, and it is mainly associated with the liver and adipose tissue. All membrane-localized enzymes are coloured dark green in the image. First, dihydroxyacetone phosphate (or glycerone phosphate) from glycolysis is used by the cytosolic enzyme glycerol-3-phosphate dehydrogenase [NAD(+)] to synthesize sn-glycerol 3-phosphate. Second, the mitochondrial outer membrane enzyme glycerol-3-phosphate acyltransferase esterifies an acyl-group to the sn-1 position of sn-glycerol 3-phosphate to form 1-acyl-sn-glycerol 3-phosphate (lysophosphatidic acid or LPA). The next three steps are localized to the endoplasmic reticulum membrane. The enzyme 1-acyl-sn-glycerol-3-phosphate acyltransferase converts LPA into phosphatidic acid (1,2-diacyl-sn-glycerol 3-phosphate) by esterifying an acyl-group to the sn-2 position of the glycerol backbone. Next, magnesium-dependent phosphatidate phosphatase catalyzes the conversion of phosphatidic acid into diacylglycerol. Last, the enzyme diacylglycerol O-acyltransferase synthesizes triacylglycerol from diacylglycerol and a fatty acyl-CoA.

Proteins:
Glycerol-3-phosphate dehydrogenase [NAD(+)], cytoplasmic (GPD1, Q5EA88); Dihydroxyacetone phosphate acyltransferase (GNPAT, A4IF87); Lipin 1 (LPIN1, E1BPE8); Diacylglycerol O-acyltransferase 1 (DGAT1, Q8MK44); 1-acyl-sn-glycerol-3-phosphate acyltransferase alpha (AGPAT1, Q95JH2)

Metabolites:
Coenzyme A; DG(16:1(9Z)/18:1(11Z)/0:0); Dihydroxyacetone phosphate; Eicosapentaenoyl-CoA; Glycerol 3-phosphate; Hydrogen Ion; LPA(16:1(9Z)/0:0); NAD; NADH; PA(16:1(9Z)/18:1(11Z)); Palmitoleyl-CoA; Phosphate; TG(16:1(9Z)/18:1(11Z)/20:5(5Z,8Z,11Z,14Z,17Z)); Water; cis-Vaccenoyl-CoA

Reactions:
1. NADH + Dihydroxyacetone phosphate + Hydrogen Ion => NAD + Glycerol 3-phosphate; enzyme: Glycerol-3-phosphate dehydrogenase [NAD(+)], cytoplasmic (GPD1)
2. Palmitoleyl-CoA + Glycerol 3-phosphate => Coenzyme A + LPA(16:1(9Z)/0:0); enzyme: Dihydroxyacetone phosphate acyltransferase (GNPAT)
3. Transport: LPA(16:1(9Z)/0:0) [Mitochondrial Outer Membrane] => LPA(16:1(9Z)/0:0) [Endoplasmic Reticulum Membrane]
4. LPA(16:1(9Z)/0:0) + cis-Vaccenoyl-CoA => Coenzyme A + PA(16:1(9Z)/18:1(11Z)); enzyme: 1-acyl-sn-glycerol-3-phosphate acyltransferase alpha (AGPAT1)
5. PA(16:1(9Z)/18:1(11Z)) + Water => DG(16:1(9Z)/18:1(11Z)/0:0) + Phosphate; enzyme: Lipin 1 (LPIN1)
6. Eicosapentaenoyl-CoA + DG(16:1(9Z)/18:1(11Z)/0:0) => Coenzyme A + TG(16:1(9Z)/18:1(11Z)/20:5(5Z,8Z,11Z,14Z,17Z)); enzyme: Diacylglycerol O-acyltransferase 1 (DGAT1)

Linked pathways:
Glycolysis via Dihydroxyacetone phosphate

References:
PMID 8944226, PMID 16305752, PMID 11860120, PMID 19393038, PMID 11827942, PMID 12077321